One subsystem of AGORA2 Photobacterium damselae Phdp Wu 1, a genome-scale metabolic model of Photobacterium damselae Phdp Wu 1, version 2.01: 10 reactions and 9 genes.
Reactions are grouped by the subsystem they have in other AGORA2 strains.

1. acyl-carrier protein synthase, EC 2.7.8.7
   apoprotein + CoA => acyl carrier protein + H+ + adenosine 3,5-bismonophosphate(4-)  (cytoplasm)
   Genes: BST98_RS02515

2. 3-methyl-2-oxobutanoate hydroxymethyltransferase, EC 2.1.2.11
   3-methyl-2-oxobutanoate + H2O + 5,10-Methylenetetrahydrofolate => 2-Dehydropantoate + 5,6,7,8-Tetrahydrofolate  (cytoplasm)
   Genes: BST98_RS02095

3. 2 dehydropantoate 2 reductase, EC 1.1.1.169
   2-Dehydropantoate + H+ + NADPH <=> NADP+ + (R)-Pantoate  (cytoplasm)
   Genes: BST98_RS00160 or BST98_RS10980

4. pantothenate synthase, EC 6.3.2.1
   beta-alanine + ATP + (R)-Pantoate => AMP + H+ + (R)-Pantothenate + Diphosphate  (cytoplasm)
   Genes: BST98_RS02090

5. Pantothenate Kinase, EC 2.7.1.33
   ATP + (R)-Pantothenate => D-4-Phosphopantothenate + ADP + H+  (cytoplasm)
   Genes: BST98_RS13725

6. Phosphopantothenate-Cysteine Ligase, EC 6.3.2.-, 6.3.2.5
   D-4-Phosphopantothenate + ATP + L-cysteine => N-((R)-4-Phosphopantothenoyl)-L-cysteine + AMP + H+ + Diphosphate  (cytoplasm)
   Genes: BST98_RS00665

7. Phosphopantothenoylcysteine Decarboxylase, EC 4.1.1.36
   N-((R)-4-Phosphopantothenoyl)-L-cysteine + H+ => CO2 + Pantetheine 4-phosphate  (cytoplasm)
   Genes: BST98_RS00665 and BST98_RS00665

8. Phosphopantetheine Adenylyltransferase (Ec 2.7.7.3)
   ATP + H+ + Pantetheine 4-phosphate => Dephospho-CoA + Diphosphate  (cytoplasm)
   Genes: BST98_RS00705

9. Dephospho Coenzyme A Kinase, EC 2.7.1.24
   ATP + Dephospho-CoA => ADP + CoA + H+  (cytoplasm)
   Genes: BST98_RS01950

10. (R)-4-Phosphopantothenate:L-Cysteine Ligase Ec:6.3.2.5
   D-4-Phosphopantothenate + CTP + L-cysteine => N-((R)-4-Phosphopantothenoyl)-L-cysteine + CMP + H+ + Diphosphate  (cytoplasm)
   Genes: BST98_RS00665

Genes: BST98_RS02515, BST98_RS01950, BST98_RS00160, BST98_RS10980, BST98_RS02095, BST98_RS02090, BST98_RS13725, BST98_RS00665, BST98_RS00705

Subsystem: CoA synthesis